Chlamydomonas reinhardtii strain CC-503_GCF_000002595.2.seed (wupeng1998/PEAR): Terpenoid backbone biosynthesis
Organism: Chlamydomonas reinhardtii
12 reactions and 8 genes.
The model file names no subsystems; reactions are grouped by the subsystem or pathway that their identifiers have in BiGG, VMH, KEGG or MetaCyc, so a group may be only a fragment of its pathway.

reaction | equation | compartment | EC | gene rule | PMID
rxn03958_c0: 1-Deoxy-D-xylulose-5-phosphate isomeroreductase | NADP + 2-C-methyl-D-erythritol4-phosphate ⇌ NADPH + H+ + 1-deoxy-D-xylulose5-phosphate | cytosol | 1.1.1.267 | XP_042919097.1 | -
rxn03907_c0: CTP: 2-C-Methyl-D-erythritol 4-phosphate cytidylyltransferase | CTP + 2-C-methyl-D-erythritol4-phosphate → PPi + 4--cytidine5-diphospho-2-C-methyl-D-erythritol | cytosol | 2.7.7.60 | XP_001698942.1 | -
rxn03908_c0: ATP:4-(Cytidine 5'-diphospho)-2-C-methyl-D-erythritol 2-phosphotransferase | ATP + 4--cytidine5-diphospho-2-C-methyl-D-erythritol → ADP + H+ + 2-phospho-4--cytidine5-diphospho-2-C-methyl-D-erythritol | cytosol | 2.7.1.148 | XP_001694876.1 | -
rxn03910_c0: 2-Phospho-4-(cytidine 5'-diphospho)-2-C-methyl-D-erythritol CMP-lyase (cyclizing) | 2-phospho-4--cytidine5-diphospho-2-C-methyl-D-erythritol ⇌ CMP + 2-C-methyl-D-erythritol2-4-cyclodiphosphate | cytosol | 4.6.1.12 | XP_001690985.1 | -
rxn14070_c0: (E)-4-hydroxy-3-methylbut-2-en-1-yl-diphosphate:oxidized ferredoxinoxidoreductase (hydrating) | 2 H+ + 2-C-methyl-D-erythritol2-4-cyclodiphosphate + 2 Reducedferredoxin → H2O + 1-Hydroxy-2-methyl-2-butenyl 4-diphosphate + 2 Oxidizedferredoxin | cytosol | 1.17.7.1 | - | -
rxn08352_c0: 1-hydroxy-2-methyl-2-(E)-butenyl 4-diphosphate reductase (dmpp) | NADH + H+ + 1-Hydroxy-2-methyl-2-butenyl 4-diphosphate → H2O + NAD + DMAPP | cytosol | 1.17.1.2 | XP_001701302.1 | -
rxn00830_c0: Isopentenyl-diphosphate delta3-delta2-isomerase | Isopentenyldiphosphate ⇌ DMAPP | cytosol | 5.3.3.2 | XP_001701418.2 | -
rxn01213_c0: Dimethylallyl-diphosphate:isopentenyl-diphosphate | Isopentenyldiphosphate + DMAPP → PPi + H+ + Geranyldiphosphate | cytosol | 2.5.1.1 | XP_001693168.1 | -
rxn01466_c0: Geranyl-diphosphate:isopentenyl-diphosphate geranyltrans-transferase | Isopentenyldiphosphate + Geranyldiphosphate → PPi + H+ + Farnesyldiphosphate | cytosol | 2.5.1.10 | XP_001693168.1 or XP_001703169.1 | -
rxn09037_c0: (2E,6E)-farnesyl-diphosphate:isopentenyl-diphosphate farnesyltranstransferase (adding 5 isopentenyl units) | 5 Isopentenyldiphosphate + Farnesyldiphosphate → 5 PPi + 5 H+ + Farnesylfarnesylgeraniol | cytosol | 2.5.1.90 | - | -
rxn04113_c0: isopentenyl-diphosphate:NAD(P)+ oxidoreductase | NADPH + H+ + 1-Hydroxy-2-methyl-2-butenyl 4-diphosphate → H2O + NADP + Isopentenyldiphosphate | cytosol | 1.17.1.2 | XP_001701302.1 | -
rxn04308_c0: (2E,6E)-farnesyl-diphosphate:isopentenyl-diphosphate cistransferase (adding 8 isopentenyl units) | 7 Isopentenyldiphosphate + trans,trans,cis-Geranylgeranyl diphosphate → 7 PPi + 7 H+ + Bactoprenyl diphosphate | cytosol | 2.5.1.31 | - | -